Organism: Homo sapiens

## Pathways
Cardiolipin Biosynthesis CL(i-14:0/a-17:0/a-13:0/i-18:0) (SMP61494); Cardiolipin Biosynthesis CL(i-14:0/a-17:0/a-13:0/i-19:0) (SMP61495); Cardiolipin Biosynthesis CL(i-14:0/a-17:0/a-13:0/i-20:0) (SMP61496); Cardiolipin Biosynthesis CL(i-14:0/a-17:0/a-13:0/i-21:0) (SMP61497); Cardiolipin Biosynthesis CL(i-14:0/a-17:0/a-13:0/i-22:0) (SMP61498); Cardiolipin Biosynthesis CL(i-14:0/a-17:0/a-13:0/i-24:0) (SMP61499); Cardiolipin Biosynthesis CL(i-14:0/a-17:0/a-15:0/18:2(9Z,11Z)) (SMP61500); Cardiolipin Biosynthesis CL(i-14:0/a-17:0/a-15:0/a-13:0) (SMP61501); Cardiolipin Biosynthesis CL(i-14:0/a-17:0/a-15:0/a-15:0) (SMP61502); Cardiolipin Biosynthesis CL(i-14:0/a-17:0/a-15:0/a-17:0) (SMP61503); Cardiolipin Biosynthesis CL(i-14:0/a-17:0/a-15:0/a-21:0) (SMP61504); Cardiolipin Biosynthesis CL(i-14:0/a-17:0/a-15:0/a-25:0) (SMP61505); Cardiolipin Biosynthesis CL(i-14:0/a-17:0/a-15:0/i-12:0) (SMP61506); Cardiolipin Biosynthesis CL(i-14:0/a-17:0/a-15:0/i-13:0) (SMP61507); Cardiolipin Biosynthesis CL(i-14:0/a-17:0/a-15:0/i-14:0) (SMP61508); Cardiolipin Biosynthesis CL(i-14:0/a-17:0/a-15:0/i-15:0) (SMP61509); Cardiolipin Biosynthesis CL(i-14:0/a-17:0/a-15:0/i-16:0) (SMP61510); Cardiolipin Biosynthesis CL(i-14:0/a-17:0/a-15:0/i-17:0) (SMP61511); Cardiolipin Biosynthesis CL(i-14:0/a-17:0/a-15:0/i-18:0) (SMP61512); Cardiolipin Biosynthesis CL(i-14:0/a-17:0/a-15:0/i-19:0) (SMP61513); Cardiolipin Biosynthesis CL(i-14:0/a-17:0/a-15:0/i-20:0) (SMP61514); Cardiolipin Biosynthesis CL(i-14:0/a-17:0/a-15:0/i-21:0) (SMP61515); Cardiolipin Biosynthesis CL(i-14:0/a-17:0/a-15:0/i-22:0) (SMP61516); Cardiolipin Biosynthesis CL(i-14:0/a-17:0/a-15:0/i-24:0) (SMP61517); Cardiolipin Biosynthesis CL(i-14:0/a-17:0/a-17:0/18:2(9Z,11Z)) (SMP61518); Cardiolipin Biosynthesis CL(i-14:0/a-17:0/a-17:0/a-13:0) (SMP61519); Cardiolipin Biosynthesis CL(i-14:0/a-17:0/a-17:0/a-15:0) (SMP61520); Cardiolipin Biosynthesis CL(i-14:0/a-17:0/a-17:0/a-17:0) (SMP61521); Cardiolipin Biosynthesis CL(i-14:0/a-17:0/a-17:0/a-21:0) (SMP61522); Cardiolipin Biosynthesis CL(i-14:0/a-17:0/a-17:0/a-25:0) (SMP61523); Cardiolipin Biosynthesis CL(i-14:0/a-17:0/a-17:0/i-12:0) (SMP61524); Cardiolipin Biosynthesis CL(i-14:0/a-17:0/a-17:0/i-13:0) (SMP61525); Cardiolipin Biosynthesis CL(i-14:0/a-17:0/a-17:0/i-14:0) (SMP61526); Cardiolipin Biosynthesis CL(i-14:0/a-17:0/a-17:0/i-15:0) (SMP61527); Cardiolipin Biosynthesis CL(i-14:0/a-17:0/a-17:0/i-16:0) (SMP61528); Cardiolipin Biosynthesis CL(i-14:0/a-17:0/a-17:0/i-17:0) (SMP61529); Cardiolipin Biosynthesis CL(i-14:0/a-17:0/a-17:0/i-18:0) (SMP61530); Cardiolipin Biosynthesis CL(i-14:0/a-17:0/a-17:0/i-19:0) (SMP61531); Cardiolipin Biosynthesis CL(i-14:0/a-17:0/a-17:0/i-20:0) (SMP61532); Cardiolipin Biosynthesis CL(i-14:0/a-17:0/a-17:0/i-21:0) (SMP61533); Cardiolipin Biosynthesis CL(i-14:0/a-17:0/a-17:0/i-22:0) (SMP61534); Cardiolipin Biosynthesis CL(i-14:0/a-17:0/a-17:0/i-24:0) (SMP61535); Cardiolipin Biosynthesis CL(i-14:0/a-17:0/i-12:0/18:2(9Z,11Z)) (SMP61536); Cardiolipin Biosynthesis CL(i-14:0/a-17:0/i-12:0/a-13:0) (SMP61537); Cardiolipin Biosynthesis CL(i-14:0/a-17:0/i-12:0/a-15:0) (SMP61538); Cardiolipin Biosynthesis CL(i-14:0/a-17:0/i-12:0/a-17:0) (SMP61539); Cardiolipin Biosynthesis CL(i-14:0/a-17:0/i-12:0/a-21:0) (SMP61540); Cardiolipin Biosynthesis CL(i-14:0/a-17:0/i-12:0/a-25:0) (SMP61541); Cardiolipin Biosynthesis CL(i-14:0/a-17:0/i-12:0/i-12:0) (SMP61542); Cardiolipin Biosynthesis CL(i-14:0/a-17:0/i-12:0/i-13:0) (SMP61543); Cardiolipin Biosynthesis CL(i-14:0/a-17:0/i-12:0/i-14:0) (SMP61544); Cardiolipin Biosynthesis CL(i-14:0/a-17:0/i-12:0/i-15:0) (SMP61545); Cardiolipin Biosynthesis CL(i-14:0/a-17:0/i-12:0/i-16:0) (SMP61546); Cardiolipin Biosynthesis CL(i-14:0/a-17:0/i-12:0/i-17:0) (SMP61547); Cardiolipin Biosynthesis CL(i-14:0/a-17:0/i-12:0/i-18:0) (SMP61548); Cardiolipin Biosynthesis CL(i-14:0/a-17:0/i-12:0/i-19:0) (SMP61549); Cardiolipin Biosynthesis CL(i-14:0/a-17:0/i-12:0/i-20:0) (SMP61550); Cardiolipin Biosynthesis CL(i-14:0/a-17:0/i-12:0/i-21:0) (SMP61551); Cardiolipin Biosynthesis CL(i-14:0/a-17:0/i-12:0/i-22:0) (SMP61552); Cardiolipin Biosynthesis CL(i-14:0/a-17:0/i-12:0/i-24:0) (SMP61553); Cardiolipin Biosynthesis CL(i-14:0/a-17:0/i-13:0/18:2(9Z,11Z)) (SMP61554); Cardiolipin Biosynthesis CL(i-14:0/a-17:0/i-13:0/a-13:0) (SMP61555); Cardiolipin Biosynthesis CL(i-14:0/a-17:0/i-13:0/a-15:0) (SMP61556); Cardiolipin Biosynthesis CL(i-14:0/a-17:0/i-13:0/a-17:0) (SMP61557); Cardiolipin Biosynthesis CL(i-14:0/a-17:0/i-13:0/a-21:0) (SMP61558); Cardiolipin Biosynthesis CL(i-14:0/a-17:0/i-13:0/a-25:0) (SMP61559); Cardiolipin Biosynthesis CL(i-14:0/a-17:0/i-13:0/i-12:0) (SMP61560); Cardiolipin Biosynthesis CL(i-14:0/a-17:0/i-13:0/i-13:0) (SMP61561); Cardiolipin Biosynthesis CL(i-14:0/a-17:0/i-13:0/i-14:0) (SMP61562); Cardiolipin Biosynthesis CL(i-14:0/a-17:0/i-13:0/i-15:0) (SMP61563); Cardiolipin Biosynthesis CL(i-14:0/a-17:0/i-13:0/i-16:0) (SMP61564); Cardiolipin Biosynthesis CL(i-14:0/a-17:0/i-13:0/i-17:0) (SMP61565); Cardiolipin Biosynthesis CL(i-14:0/a-17:0/i-13:0/i-18:0) (SMP61566); Cardiolipin Biosynthesis CL(i-14:0/a-17:0/i-13:0/i-19:0) (SMP61567); Cardiolipin Biosynthesis CL(i-14:0/a-17:0/i-13:0/i-20:0) (SMP61568); Cardiolipin Biosynthesis CL(i-14:0/a-17:0/i-13:0/i-21:0) (SMP61569); Cardiolipin Biosynthesis CL(i-14:0/a-17:0/i-13:0/i-22:0) (SMP61570); Cardiolipin Biosynthesis CL(i-14:0/a-17:0/i-13:0/i-24:0) (SMP61571); Cardiolipin Biosynthesis CL(i-14:0/a-17:0/i-14:0/18:2(9Z,11Z)) (SMP61572); Cardiolipin Biosynthesis CL(i-14:0/a-17:0/i-14:0/a-13:0) (SMP61573); Cardiolipin Biosynthesis CL(i-14:0/a-17:0/i-14:0/a-15:0) (SMP61574); Cardiolipin Biosynthesis CL(i-14:0/a-17:0/i-14:0/a-17:0) (SMP61575); Cardiolipin Biosynthesis CL(i-14:0/a-17:0/i-14:0/a-21:0) (SMP61576); Cardiolipin Biosynthesis CL(i-14:0/a-17:0/i-14:0/a-25:0) (SMP61577); Cardiolipin Biosynthesis CL(i-14:0/a-17:0/i-14:0/i-12:0) (SMP61578); Cardiolipin Biosynthesis CL(i-14:0/a-17:0/i-14:0/i-13:0) (SMP61579); Cardiolipin Biosynthesis CL(i-14:0/a-17:0/i-14:0/i-14:0) (SMP61580); Cardiolipin Biosynthesis CL(i-14:0/a-17:0/i-14:0/i-15:0) (SMP61581); Cardiolipin Biosynthesis CL(i-14:0/a-17:0/i-14:0/i-16:0) (SMP61582); Cardiolipin Biosynthesis CL(i-14:0/a-17:0/i-14:0/i-17:0) (SMP61583); Cardiolipin Biosynthesis CL(i-14:0/a-17:0/i-14:0/i-18:0) (SMP61584); Cardiolipin Biosynthesis CL(i-14:0/a-17:0/i-14:0/i-19:0) (SMP61585); Cardiolipin Biosynthesis CL(i-14:0/a-17:0/i-14:0/i-20:0) (SMP61586); Cardiolipin Biosynthesis CL(i-14:0/a-17:0/i-14:0/i-21:0) (SMP61587); Cardiolipin Biosynthesis CL(i-14:0/a-17:0/i-14:0/i-22:0) (SMP61588); Cardiolipin Biosynthesis CL(i-14:0/a-17:0/i-14:0/i-24:0) (SMP61589); Cardiolipin Biosynthesis CL(i-14:0/a-17:0/i-15:0/18:2(9Z,11Z)) (SMP61590); Cardiolipin Biosynthesis CL(i-14:0/a-17:0/i-15:0/a-13:0) (SMP61591); Cardiolipin Biosynthesis CL(i-14:0/a-17:0/i-15:0/a-15:0) (SMP61592); Cardiolipin Biosynthesis CL(i-14:0/a-17:0/i-15:0/a-17:0) (SMP61593); Cardiolipin Biosynthesis CL(i-14:0/a-17:0/i-15:0/a-21:0) (SMP61594); Cardiolipin Biosynthesis CL(i-14:0/a-17:0/i-15:0/a-25:0) (SMP61595); Cardiolipin Biosynthesis CL(i-14:0/a-17:0/i-15:0/i-12:0) (SMP61596); Cardiolipin Biosynthesis CL(i-14:0/a-17:0/i-15:0/i-13:0) (SMP61597); Cardiolipin Biosynthesis CL(i-14:0/a-17:0/i-15:0/i-14:0) (SMP61598); Cardiolipin Biosynthesis CL(i-14:0/a-17:0/i-15:0/i-15:0) (SMP61599); Cardiolipin Biosynthesis CL(i-14:0/a-17:0/i-15:0/i-16:0) (SMP61600); Cardiolipin Biosynthesis CL(i-14:0/a-17:0/i-15:0/i-17:0) (SMP61601); Cardiolipin Biosynthesis CL(i-14:0/a-17:0/i-15:0/i-18:0) (SMP61602); Cardiolipin Biosynthesis CL(i-14:0/a-17:0/i-15:0/i-19:0) (SMP61603); Cardiolipin Biosynthesis CL(i-14:0/a-17:0/i-15:0/i-20:0) (SMP61604); Cardiolipin Biosynthesis CL(i-14:0/a-17:0/i-15:0/i-21:0) (SMP61605); Cardiolipin Biosynthesis CL(i-14:0/a-17:0/i-15:0/i-22:0) (SMP61606); Cardiolipin Biosynthesis CL(i-14:0/a-17:0/i-15:0/i-24:0) (SMP61607); Cardiolipin Biosynthesis CL(i-14:0/a-17:0/i-16:0/18:2(9Z,11Z)) (SMP61608); Cardiolipin Biosynthesis CL(i-14:0/a-17:0/i-16:0/a-13:0) (SMP61609); Cardiolipin Biosynthesis CL(i-14:0/a-17:0/i-16:0/a-15:0) (SMP61610); Cardiolipin Biosynthesis CL(i-14:0/a-17:0/i-16:0/a-17:0) (SMP61611); Cardiolipin Biosynthesis CL(i-14:0/a-17:0/i-16:0/a-21:0) (SMP61612); Cardiolipin Biosynthesis CL(i-14:0/a-17:0/i-16:0/a-25:0) (SMP61613); Cardiolipin Biosynthesis CL(i-14:0/a-17:0/i-16:0/i-12:0) (SMP61614); Cardiolipin Biosynthesis CL(i-14:0/a-17:0/i-16:0/i-13:0) (SMP61615); Cardiolipin Biosynthesis CL(i-14:0/a-17:0/i-16:0/i-14:0) (SMP61616); Cardiolipin Biosynthesis CL(i-14:0/a-17:0/i-16:0/i-15:0) (SMP61617); Cardiolipin Biosynthesis CL(i-14:0/a-17:0/i-16:0/i-16:0) (SMP61618); Cardiolipin Biosynthesis CL(i-14:0/a-17:0/i-16:0/i-17:0) (SMP61619); Cardiolipin Biosynthesis CL(i-14:0/a-17:0/i-16:0/i-18:0) (SMP61620); Cardiolipin Biosynthesis CL(i-14:0/a-17:0/i-16:0/i-19:0) (SMP61621); Cardiolipin Biosynthesis CL(i-14:0/a-17:0/i-16:0/i-20:0) (SMP61622); Cardiolipin Biosynthesis CL(i-14:0/a-17:0/i-16:0/i-21:0) (SMP61623); Cardiolipin Biosynthesis CL(i-14:0/a-17:0/i-16:0/i-22:0) (SMP61624); Cardiolipin Biosynthesis CL(i-14:0/a-17:0/i-16:0/i-24:0) (SMP61625); Cardiolipin Biosynthesis CL(i-14:0/a-17:0/i-17:0/18:2(9Z,11Z)) (SMP61626); Cardiolipin Biosynthesis CL(i-14:0/a-17:0/i-17:0/a-13:0) (SMP61627); Cardiolipin Biosynthesis CL(i-14:0/a-17:0/i-17:0/a-15:0) (SMP61628); Cardiolipin Biosynthesis CL(i-14:0/a-17:0/i-17:0/a-17:0) (SMP61629); Cardiolipin Biosynthesis CL(i-14:0/a-17:0/i-17:0/a-21:0) (SMP61630); Cardiolipin Biosynthesis CL(i-14:0/a-17:0/i-17:0/a-25:0) (SMP61631); Cardiolipin Biosynthesis CL(i-14:0/a-17:0/i-17:0/i-12:0) (SMP61632); Cardiolipin Biosynthesis CL(i-14:0/a-17:0/i-17:0/i-13:0) (SMP61633); Cardiolipin Biosynthesis CL(i-14:0/a-17:0/i-17:0/i-14:0) (SMP61634); Cardiolipin Biosynthesis CL(i-14:0/a-17:0/i-17:0/i-15:0) (SMP61635); Cardiolipin Biosynthesis CL(i-14:0/a-17:0/i-17:0/i-16:0) (SMP61636); Cardiolipin Biosynthesis CL(i-14:0/a-17:0/i-17:0/i-17:0) (SMP61637); Cardiolipin Biosynthesis CL(i-14:0/a-17:0/i-17:0/i-18:0) (SMP61638); Cardiolipin Biosynthesis CL(i-14:0/a-17:0/i-17:0/i-19:0) (SMP61639); Cardiolipin Biosynthesis CL(i-14:0/a-17:0/i-17:0/i-20:0) (SMP61640); Cardiolipin Biosynthesis CL(i-14:0/a-17:0/i-17:0/i-21:0) (SMP61641); Cardiolipin Biosynthesis CL(i-14:0/a-17:0/i-17:0/i-22:0) (SMP61642); Cardiolipin Biosynthesis CL(i-14:0/a-17:0/i-17:0/i-24:0) (SMP61643); Cardiolipin Biosynthesis CL(i-14:0/a-17:0/i-18:0/a-13:0) (SMP61644); Cardiolipin Biosynthesis CL(i-14:0/a-17:0/i-18:0/i-12:0) (SMP61645); Cardiolipin Biosynthesis CL(i-14:0/a-17:0/i-18:0/i-13:0) (SMP61646); Cardiolipin Biosynthesis CL(i-14:0/i-12:0/18:2(9Z,11Z)/18:2(9Z,11Z)) (SMP61647); Cardiolipin Biosynthesis CL(i-14:0/i-12:0/18:2(9Z,11Z)/a-13:0) (SMP61648); Cardiolipin Biosynthesis CL(i-14:0/i-12:0/18:2(9Z,11Z)/a-15:0) (SMP61649); Cardiolipin Biosynthesis CL(i-14:0/i-12:0/18:2(9Z,11Z)/a-17:0) (SMP61650); Cardiolipin Biosynthesis CL(i-14:0/i-12:0/18:2(9Z,11Z)/a-21:0) (SMP61651); Cardiolipin Biosynthesis CL(i-14:0/i-12:0/18:2(9Z,11Z)/a-25:0) (SMP61652); Cardiolipin Biosynthesis CL(i-14:0/i-12:0/18:2(9Z,11Z)/i-12:0) (SMP61653); Cardiolipin Biosynthesis CL(i-14:0/i-12:0/18:2(9Z,11Z)/i-13:0) (SMP61654); Cardiolipin Biosynthesis CL(i-14:0/i-12:0/18:2(9Z,11Z)/i-14:0) (SMP61655); Cardiolipin Biosynthesis CL(i-14:0/i-12:0/18:2(9Z,11Z)/i-15:0) (SMP61656); Cardiolipin Biosynthesis CL(i-14:0/i-12:0/18:2(9Z,11Z)/i-16:0) (SMP61657); Cardiolipin Biosynthesis CL(i-14:0/i-12:0/18:2(9Z,11Z)/i-17:0) (SMP61658); Cardiolipin Biosynthesis CL(i-14:0/i-12:0/18:2(9Z,11Z)/i-18:0) (SMP61659); Cardiolipin Biosynthesis CL(i-14:0/i-12:0/18:2(9Z,11Z)/i-19:0) (SMP61660); Cardiolipin Biosynthesis CL(i-14:0/i-12:0/18:2(9Z,11Z)/i-20:0) (SMP61661); Cardiolipin Biosynthesis CL(i-14:0/i-12:0/18:2(9Z,11Z)/i-21:0) (SMP61662); Cardiolipin Biosynthesis CL(i-14:0/i-12:0/18:2(9Z,11Z)/i-22:0) (SMP61663); Cardiolipin Biosynthesis CL(i-14:0/i-12:0/18:2(9Z,11Z)/i-24:0) (SMP61664); Cardiolipin Biosynthesis CL(i-14:0/i-12:0/a-13:0/18:2(9Z,11Z)) (SMP61665); Cardiolipin Biosynthesis CL(i-14:0/i-12:0/a-13:0/a-13:0) (SMP61666); Cardiolipin Biosynthesis CL(i-14:0/i-12:0/a-13:0/a-15:0) (SMP61667); Cardiolipin Biosynthesis CL(i-14:0/i-12:0/a-13:0/a-17:0) (SMP61668); Cardiolipin Biosynthesis CL(i-14:0/i-12:0/a-13:0/a-21:0) (SMP61669); Cardiolipin Biosynthesis CL(i-14:0/i-12:0/a-13:0/a-25:0) (SMP61670); Cardiolipin Biosynthesis CL(i-14:0/i-12:0/a-13:0/i-12:0) (SMP61671); Cardiolipin Biosynthesis CL(i-14:0/i-12:0/a-13:0/i-13:0) (SMP61672); Cardiolipin Biosynthesis CL(i-14:0/i-12:0/a-13:0/i-14:0) (SMP61673); Cardiolipin Biosynthesis CL(i-14:0/i-12:0/a-13:0/i-15:0) (SMP61674); Cardiolipin Biosynthesis CL(i-14:0/i-12:0/a-13:0/i-16:0) (SMP61675); Cardiolipin Biosynthesis CL(i-14:0/i-12:0/a-13:0/i-17:0) (SMP61676); Cardiolipin Biosynthesis CL(i-14:0/i-12:0/a-13:0/i-18:0) (SMP61677); Cardiolipin Biosynthesis CL(i-14:0/i-12:0/a-13:0/i-19:0) (SMP61678); Cardiolipin Biosynthesis CL(i-14:0/i-12:0/a-13:0/i-20:0) (SMP61679); Cardiolipin Biosynthesis CL(i-14:0/i-12:0/a-13:0/i-21:0) (SMP61680); Cardiolipin Biosynthesis CL(i-14:0/i-12:0/a-13:0/i-22:0) (SMP61681); Cardiolipin Biosynthesis CL(i-14:0/i-12:0/a-13:0/i-24:0) (SMP61682); Cardiolipin Biosynthesis CL(i-14:0/i-12:0/a-15:0/18:2(9Z,11Z)) (SMP61683); Cardiolipin Biosynthesis CL(i-14:0/i-12:0/a-15:0/a-13:0) (SMP61684); Cardiolipin Biosynthesis CL(i-14:0/i-12:0/a-15:0/a-15:0) (SMP61685); Cardiolipin Biosynthesis CL(i-14:0/i-12:0/a-15:0/a-17:0) (SMP61686); Cardiolipin Biosynthesis CL(i-14:0/i-12:0/a-15:0/a-21:0) (SMP61687); Cardiolipin Biosynthesis CL(i-14:0/i-12:0/a-15:0/a-25:0) (SMP61688); Cardiolipin Biosynthesis CL(i-14:0/i-12:0/a-15:0/i-12:0) (SMP61689); Cardiolipin Biosynthesis CL(i-14:0/i-12:0/a-15:0/i-13:0) (SMP61690); Cardiolipin Biosynthesis CL(i-14:0/i-12:0/a-15:0/i-14:0) (SMP61691); Cardiolipin Biosynthesis CL(i-14:0/i-12:0/a-15:0/i-15:0) (SMP61692); Cardiolipin Biosynthesis CL(i-14:0/i-12:0/a-15:0/i-16:0) (SMP61693); Cardiolipin Biosynthesis CL(i-14:0/i-12:0/a-15:0/i-17:0) (SMP61694); Cardiolipin Biosynthesis CL(i-14:0/i-12:0/a-15:0/i-18:0) (SMP61695); Cardiolipin Biosynthesis CL(i-14:0/i-12:0/a-15:0/i-19:0) (SMP61696); Cardiolipin Biosynthesis CL(i-14:0/i-12:0/a-15:0/i-20:0) (SMP61697); Cardiolipin Biosynthesis CL(i-14:0/i-12:0/a-15:0/i-21:0) (SMP61698); Cardiolipin Biosynthesis CL(i-14:0/i-12:0/a-15:0/i-22:0) (SMP61699); Cardiolipin Biosynthesis CL(i-14:0/i-12:0/a-15:0/i-24:0) (SMP61700); Cardiolipin Biosynthesis CL(i-14:0/i-12:0/a-17:0/18:2(9Z,11Z)) (SMP61701); Cardiolipin Biosynthesis CL(i-14:0/i-12:0/a-17:0/a-13:0) (SMP61702); Cardiolipin Biosynthesis CL(i-14:0/i-12:0/a-17:0/a-15:0) (SMP61703); Cardiolipin Biosynthesis CL(i-14:0/i-12:0/a-17:0/a-17:0) (SMP61704); Cardiolipin Biosynthesis CL(i-14:0/i-12:0/a-17:0/a-21:0) (SMP61705); Cardiolipin Biosynthesis CL(i-14:0/i-12:0/a-17:0/a-25:0) (SMP61706); Cardiolipin Biosynthesis CL(i-14:0/i-12:0/a-17:0/i-12:0) (SMP61707); Cardiolipin Biosynthesis CL(i-14:0/i-12:0/a-17:0/i-13:0) (SMP61708); Cardiolipin Biosynthesis CL(i-14:0/i-12:0/a-17:0/i-14:0) (SMP61709); Cardiolipin Biosynthesis CL(i-14:0/i-12:0/a-17:0/i-15:0) (SMP61710); Cardiolipin Biosynthesis CL(i-14:0/i-12:0/a-17:0/i-16:0) (SMP61711); Cardiolipin Biosynthesis CL(i-14:0/i-12:0/a-17:0/i-17:0) (SMP61712); Cardiolipin Biosynthesis CL(i-14:0/i-12:0/a-17:0/i-18:0) (SMP61713); Cardiolipin Biosynthesis CL(i-14:0/i-12:0/a-17:0/i-19:0) (SMP61714); Cardiolipin Biosynthesis CL(i-14:0/i-12:0/a-17:0/i-20:0) (SMP61715); Cardiolipin Biosynthesis CL(i-14:0/i-12:0/a-17:0/i-21:0) (SMP61716); Cardiolipin Biosynthesis CL(i-14:0/i-12:0/a-17:0/i-22:0) (SMP61717); Cardiolipin Biosynthesis CL(i-14:0/i-12:0/a-17:0/i-24:0) (SMP61718); Cardiolipin Biosynthesis CL(i-14:0/i-12:0/a-21:0/18:2(9Z,11Z)) (SMP61719); Cardiolipin Biosynthesis CL(i-14:0/i-12:0/a-21:0/a-13:0) (SMP61720); Cardiolipin Biosynthesis CL(i-14:0/i-12:0/a-21:0/a-15:0) (SMP61721); Cardiolipin Biosynthesis CL(i-14:0/i-12:0/a-21:0/a-17:0) (SMP61722); Cardiolipin Biosynthesis CL(i-14:0/i-12:0/a-21:0/a-21:0) (SMP61723); Cardiolipin Biosynthesis CL(i-14:0/i-12:0/a-21:0/a-25:0) (SMP61724); Cardiolipin Biosynthesis CL(i-14:0/i-12:0/a-21:0/i-12:0) (SMP61725); Cardiolipin Biosynthesis CL(i-14:0/i-12:0/a-21:0/i-13:0) (SMP61726); Cardiolipin Biosynthesis CL(i-14:0/i-12:0/a-21:0/i-14:0) (SMP61727); Cardiolipin Biosynthesis CL(i-14:0/i-12:0/a-21:0/i-15:0) (SMP61728); Cardiolipin Biosynthesis CL(i-14:0/i-12:0/a-21:0/i-16:0) (SMP61729); Cardiolipin Biosynthesis CL(i-14:0/i-12:0/a-21:0/i-17:0) (SMP61730); Cardiolipin Biosynthesis CL(i-14:0/i-12:0/a-21:0/i-18:0) (SMP61731); Cardiolipin Biosynthesis CL(i-14:0/i-12:0/a-21:0/i-19:0) (SMP61732); Cardiolipin Biosynthesis CL(i-14:0/i-12:0/a-21:0/i-20:0) (SMP61733); Cardiolipin Biosynthesis CL(i-14:0/i-12:0/a-21:0/i-21:0) (SMP61734); Cardiolipin Biosynthesis CL(i-14:0/i-12:0/a-21:0/i-22:0) (SMP61735); Cardiolipin Biosynthesis CL(i-14:0/i-12:0/a-21:0/i-24:0) (SMP61736); Cardiolipin Biosynthesis CL(i-14:0/i-12:0/a-25:0/18:2(9Z,11Z)) (SMP61737); Cardiolipin Biosynthesis CL(i-14:0/i-12:0/a-25:0/a-13:0) (SMP61738); Cardiolipin Biosynthesis CL(i-14:0/i-12:0/a-25:0/a-15:0) (SMP61739); Cardiolipin Biosynthesis CL(i-14:0/i-12:0/a-25:0/a-17:0) (SMP61740); Cardiolipin Biosynthesis CL(i-14:0/i-12:0/a-25:0/a-21:0) (SMP61741); Cardiolipin Biosynthesis CL(i-14:0/i-12:0/a-25:0/a-25:0) (SMP61742); Cardiolipin Biosynthesis CL(i-14:0/i-12:0/a-25:0/i-12:0) (SMP61743); Cardiolipin Biosynthesis CL(i-14:0/i-12:0/a-25:0/i-13:0) (SMP61744); Cardiolipin Biosynthesis CL(i-14:0/i-12:0/a-25:0/i-14:0) (SMP61745); Cardiolipin Biosynthesis CL(i-14:0/i-12:0/a-25:0/i-15:0) (SMP61746); Cardiolipin Biosynthesis CL(i-14:0/i-12:0/a-25:0/i-16:0) (SMP61747); Cardiolipin Biosynthesis CL(i-14:0/i-12:0/a-25:0/i-17:0) (SMP61748); Cardiolipin Biosynthesis CL(i-14:0/i-12:0/a-25:0/i-18:0) (SMP61749); Cardiolipin Biosynthesis CL(i-14:0/i-12:0/a-25:0/i-19:0) (SMP61750); Cardiolipin Biosynthesis CL(i-14:0/i-12:0/a-25:0/i-20:0) (SMP61751); Cardiolipin Biosynthesis CL(i-14:0/i-12:0/a-25:0/i-21:0) (SMP61752); Cardiolipin Biosynthesis CL(i-14:0/i-12:0/a-25:0/i-22:0) (SMP61753); Cardiolipin Biosynthesis CL(i-14:0/i-12:0/a-25:0/i-24:0) (SMP61754); Cardiolipin Biosynthesis CL(i-14:0/i-12:0/i-12:0/18:2(9Z,11Z)) (SMP61755); Cardiolipin Biosynthesis CL(i-14:0/i-12:0/i-12:0/a-13:0) (SMP61756); Cardiolipin Biosynthesis CL(i-14:0/i-12:0/i-12:0/a-15:0) (SMP61757); Cardiolipin Biosynthesis CL(i-14:0/i-12:0/i-12:0/a-17:0) (SMP61758); Cardiolipin Biosynthesis CL(i-14:0/i-12:0/i-12:0/a-21:0) (SMP61759); Cardiolipin Biosynthesis CL(i-14:0/i-12:0/i-12:0/a-25:0) (SMP61760); Cardiolipin Biosynthesis CL(i-14:0/i-12:0/i-12:0/i-12:0) (SMP61761); Cardiolipin Biosynthesis CL(i-14:0/i-12:0/i-12:0/i-13:0) (SMP61762); Cardiolipin Biosynthesis CL(i-14:0/i-12:0/i-12:0/i-14:0) (SMP61763); Cardiolipin Biosynthesis CL(i-14:0/i-12:0/i-12:0/i-15:0) (SMP61764); Cardiolipin Biosynthesis CL(i-14:0/i-12:0/i-12:0/i-16:0) (SMP61765); Cardiolipin Biosynthesis CL(i-14:0/i-12:0/i-12:0/i-17:0) (SMP61766); Cardiolipin Biosynthesis CL(i-14:0/i-12:0/i-12:0/i-18:0) (SMP61767); Cardiolipin Biosynthesis CL(i-14:0/i-12:0/i-12:0/i-19:0) (SMP61768); Cardiolipin Biosynthesis CL(i-14:0/i-12:0/i-12:0/i-20:0) (SMP61769); Cardiolipin Biosynthesis CL(i-14:0/i-12:0/i-12:0/i-21:0) (SMP61770); Cardiolipin Biosynthesis CL(i-14:0/i-12:0/i-12:0/i-22:0) (SMP61771); Cardiolipin Biosynthesis CL(i-14:0/i-12:0/i-12:0/i-24:0) (SMP61772); Cardiolipin Biosynthesis CL(i-14:0/i-12:0/i-13:0/18:2(9Z,11Z)) (SMP61773); Cardiolipin Biosynthesis CL(i-14:0/i-12:0/i-13:0/a-13:0) (SMP61774); Cardiolipin Biosynthesis CL(i-14:0/i-12:0/i-13:0/a-15:0) (SMP61775); Cardiolipin Biosynthesis CL(i-14:0/i-12:0/i-13:0/a-17:0) (SMP61776); Cardiolipin Biosynthesis CL(i-14:0/i-12:0/i-13:0/a-21:0) (SMP61777); Cardiolipin Biosynthesis CL(i-14:0/i-12:0/i-13:0/a-25:0) (SMP61778); Cardiolipin Biosynthesis CL(i-14:0/i-12:0/i-13:0/i-12:0) (SMP61779); Cardiolipin Biosynthesis CL(i-14:0/i-12:0/i-13:0/i-13:0) (SMP61780); Cardiolipin Biosynthesis CL(i-14:0/i-12:0/i-13:0/i-14:0) (SMP61781); Cardiolipin Biosynthesis CL(i-14:0/i-12:0/i-13:0/i-15:0) (SMP61782); Cardiolipin Biosynthesis CL(i-14:0/i-12:0/i-13:0/i-16:0) (SMP61783); Cardiolipin Biosynthesis CL(i-14:0/i-12:0/i-13:0/i-17:0) (SMP61784); Cardiolipin Biosynthesis CL(i-14:0/i-12:0/i-13:0/i-18:0) (SMP61785); Cardiolipin Biosynthesis CL(i-14:0/i-12:0/i-13:0/i-19:0) (SMP61786); Cardiolipin Biosynthesis CL(i-14:0/i-12:0/i-13:0/i-20:0) (SMP61787); Cardiolipin Biosynthesis CL(i-14:0/i-12:0/i-13:0/i-21:0) (SMP61788); Cardiolipin Biosynthesis CL(i-14:0/i-12:0/i-13:0/i-22:0) (SMP61789); Cardiolipin Biosynthesis CL(i-14:0/i-12:0/i-13:0/i-24:0) (SMP61790); Cardiolipin Biosynthesis CL(i-14:0/i-12:0/i-14:0/18:2(9Z,11Z)) (SMP61791); Cardiolipin Biosynthesis CL(i-14:0/i-12:0/i-14:0/a-13:0) (SMP61792); Cardiolipin Biosynthesis CL(i-14:0/i-12:0/i-14:0/a-15:0) (SMP61793); Cardiolipin Biosynthesis CL(i-14:0/i-12:0/i-14:0/a-17:0) (SMP61794); Cardiolipin Biosynthesis CL(i-14:0/i-12:0/i-14:0/a-21:0) (SMP61795); Cardiolipin Biosynthesis CL(i-14:0/i-12:0/i-14:0/a-25:0) (SMP61796); Cardiolipin Biosynthesis CL(i-14:0/i-12:0/i-14:0/i-12:0) (SMP61797); Cardiolipin Biosynthesis CL(i-14:0/i-12:0/i-14:0/i-13:0) (SMP61798); Cardiolipin Biosynthesis CL(i-14:0/i-12:0/i-14:0/i-14:0) (SMP61799); Cardiolipin Biosynthesis CL(i-14:0/i-12:0/i-14:0/i-15:0) (SMP61800); Cardiolipin Biosynthesis CL(i-14:0/i-12:0/i-14:0/i-16:0) (SMP61801); Cardiolipin Biosynthesis CL(i-14:0/i-12:0/i-14:0/i-17:0) (SMP61802); Cardiolipin Biosynthesis CL(i-14:0/i-12:0/i-14:0/i-18:0) (SMP61803); Cardiolipin Biosynthesis CL(i-14:0/i-12:0/i-14:0/i-19:0) (SMP61804); Cardiolipin Biosynthesis CL(i-14:0/i-12:0/i-14:0/i-20:0) (SMP61805); Cardiolipin Biosynthesis CL(i-14:0/i-12:0/i-14:0/i-21:0) (SMP61806); Cardiolipin Biosynthesis CL(i-14:0/i-12:0/i-14:0/i-22:0) (SMP61807); Cardiolipin Biosynthesis CL(i-14:0/i-12:0/i-14:0/i-24:0) (SMP61808); Cardiolipin Biosynthesis CL(i-14:0/i-12:0/i-15:0/18:2(9Z,11Z)) (SMP61809); Cardiolipin Biosynthesis CL(i-14:0/i-12:0/i-15:0/a-13:0) (SMP61810); Cardiolipin Biosynthesis CL(i-14:0/i-12:0/i-15:0/a-17:0) (SMP61811); Cardiolipin Biosynthesis CL(i-14:0/i-12:0/i-15:0/a-21:0) (SMP61812); Cardiolipin Biosynthesis CL(i-14:0/i-12:0/i-15:0/a-25:0) (SMP61813)

Protein: CDP-diacylglycerol--glycerol-3-phosphate 3-phosphatidyltransferase, mitochondrial (gene PGS1, UniProt Q32NB8, HMDBP03388, locus 17q25.3); also called PGP synthase 1, Phosphatidylglycerophosphate synthase 1 (part 74 of 80)